Propanoate metabolism in an organism or community that the file does not name
Subsystem of SRR9220050.asm1 (Gibbons-Lab/2021_microbiome_course_data), a genome-scale metabolic model of an organism or community that the file does not name. It holds 6 reactions and 4 genes.
The model file names no subsystems; reactions are grouped by the subsystem or pathway that their identifiers have in BiGG, VMH, KEGG or MetaCyc, so a group may be only a fragment of its pathway.

1. Acetyl-CoA synthase (propionate), EC 6.2.1.17
   ATP + CoA + Propionate (n-C3:0) → AMP + Propanoyl-CoA + Diphosphate  (cytosol)
   Genes: k141_304_74 or k141_53_135

2. PACPT_1
   CoA + Propionyladenylate ⇌ AMP + Propanoyl-CoA  (cytosol)
   Genes: k141_53_135

3. Propionyl-CoA carboxylase, EC 6.4.1.3
   ATP + Bicarbonate + Propanoyl-CoA → ADP + H+ + (S)-Methylmalonyl-CoA + Phosphate  (cytosol)
   Genes: k141_126_131

4. PPNDH2
   FAD + Propanoyl-CoA ⇌ FADH2 + Propenoyl-CoA  (cytosol)
   Genes: k141_133_12

5. APAT_1
   ATP + Propionate (n-C3:0) ⇌ Propionyladenylate + Diphosphate  (cytosol)
   Genes: k141_53_135

6. (S)-Methylmalonate semialdehyde:NAD+ oxidoreductase (CoA-propanoylating), EC 1.2.1.27
   CoA + (S)-Methylmalonate semialdehyde + NAD+ → CO2 + NADH + Propanoyl-CoA  (cytosol)
   Genes: k141_133_12